Citric acid cycle in Streptococcus oralis SK1074
Subsystem of AGORA2 Streptococcus oralis SK1074, a genome-scale metabolic model of Streptococcus oralis SK1074, version 2.01. It holds 5 reactions and 3 genes.

- ITP(3-) + Oxaloacetate -> CO2 + IDP(3-) + Phosphoenolpyruvate in the cytosol. ITP oxaloacetate carboxy lyase adding ITP phosphoenolpyruvate forming, irreversible, encoded by WP_001274060.1 or HMPREF1047_RS07550.
- Fumarate + Menaquinol 8 -> Menaquinone 8 + Succinate in the cytosol. fumarate reductase (EC 1.3.99.1), encoded by unknown genes and HMPREF1047_RS07700 and unknown genes.
- FAD + Succinate <-> FADH2 + Fumarate in the cytosol. succinate dehydrogenase (EC 1.3.5.2), encoded by HMPREF1047_RS07700.
- 2-Demethylmenaquinol 8 + Fumarate -> 2-Demethylmenaquinone 8 + Succinate in the cytosol. fumarate reductase (EC 1.3.99.1), encoded by unknown gene and HMPREF1047_RS07700 and unknown genes.
- Fumarate + Ubiquinol-8 -> Ubiquinone-8 + Succinate in the cytosol. fumarate reductase (EC 1.3.99.1), no gene assigned.

Genes: HMPREF1047_RS07700, WP_001274060.1, HMPREF1047_RS07550